2-Oxocarboxylic acid metabolism - Occallatibacter bavaricus
KEGG pathway obv01210
Organism: Occallatibacter bavaricus (Prokaryotes > Bacteria > Acidobacteriota > Occallatibacter)
The steps and any description are KEGG's general ones. This genome's genes are matched to them by orthology.
Only part of this genome's gene assignments is listed here.
Class: Pathway map

2-Oxocarboxylic acids, also called 2-oxo acids and alpha-keto acids, are the most elementary set of metabolites that includes pyruvate (2-oxopropanoate), 2-oxobutanoate, oxaloacetate (2-oxosuccinate) and 2-oxoglutarate. This diagram illustrates the architecture of chain extension and modification reaction modules for 2-oxocarboxylic acids. The chain extension module RM001 is a tricarboxylic pathway where acetyl-CoA derived carbon is used to extend the chain length by one. The chain modification modules RM002 (including RM032) and RM033, together with a reductive amination step (RC00006 or RC00036), generate basic and branched-chain amino acids, respectively. The modification module RM030 is used in the biosynthesis of glucosinolates, a class of plant secondary metabolites, for conversion to oxime followed by addition of thio-glucose moiety. Furthermore, the chain extension from 2-oxoadipate to 2-oxosuberate is followed by coenzyme B biosynthesis in methonogenic archaea.

## Reactions
* 2-Oxoglutarate => Succinyl-CoA. 2-Oxoglutarate + CoA + NAD+ <=> Succinyl-CoA + CO2 + NADH + H+ (R08549, EC 1.2.1.105). Catalysed by dihydrolipoyl dehydrogenase: lpdA (P8935_03965).
* 2-Oxoadipate => Glutaryl-CoA. 2-Oxoadipate + CoA + NAD+ <=> Glutaryl-CoA + CO2 + NADH + H+ (R01933, EC 1.2.1.-). Catalysed by dihydrolipoyl dehydrogenase: lpdA.
* Pyruvate => Acetyl-CoA. Pyruvate + CoA + NAD+ <=> Acetyl-CoA + CO2 + NADH + H+ (R00209, EC 1.2.1.104). Catalysed by dihydrolipoyl dehydrogenase: lpdA.
* 3-Methyl-2-oxobutanoic acid => 2-Methylpropanoyl-CoA. 3-Methyl-2-oxobutanoic acid + CoA + NAD+ <=> 2-Methylpropanoyl-CoA + CO2 + NADH + H+ (R01210, EC 1.2.1.25). Catalysed by dihydrolipoyl dehydrogenase: lpdA.
* (S)-3-Methyl-2-oxopentanoic acid => (S)-2-Methylbutanoyl-CoA. (S)-3-Methyl-2-oxopentanoic acid + CoA + NAD+ <=> (S)-2-Methylbutanoyl-CoA + CO2 + NADH + H+ (R03171, EC 1.2.1.25). Catalysed by dihydrolipoyl dehydrogenase: lpdA.
* 4-Methyl-2-oxopentanoate => 3-Methylbutanoyl-CoA. 4-Methyl-2-oxopentanoate + CoA + NAD+ <=> 3-Methylbutanoyl-CoA + CO2 + NADH + H+ (R01651, EC 1.2.1.25). Catalysed by dihydrolipoyl dehydrogenase: lpdA.
